AGORA2 Bacillus mycoides DSM 2048: Reactions with no subsystem
Organism: Bacillus mycoides DSM 2048
24 reactions and 53 genes.

1. ATP synthase (four protons for one ATP), EC 3.6.3.14
   ADP [cytosol] + 4 proton [extracellular space] + hydrogenphosphate [cytosol] → ATP [cytosol] + Water [cytosol] + 3 proton [cytosol]
   Genes: 526997.3.peg.5549 and 526997.3.peg.5550 and 526997.3.peg.5551 and 526997.3.peg.5552 and 526997.3.peg.5553 and 526997.3.peg.5554 and 526997.3.peg.5555 and 526997.3.peg.5556

2. cytochrome oxidase bd (ubiquinol-8: 2 protons), EC 1.10.3.14
   2 proton [cytosol] + 0.5 O2 [cytosol] + Ubiquinol-8 [cytosol] → Water [cytosol] + 2 proton [extracellular space] + Ubiquinone-8 [cytosol]
   Genes: 526997.3.2005_19.peg or 526997.3.2006_17.peg or 526997.3.5117_19.peg or 526997.3.5118_17.peg or 526997.3.5469_17.peg or 526997.3.5470_19.peg

3. menaquinol oxidase (7:2 protons), EC 1.10.3.12
   4 proton [cytosol] + Menaquinol 7 [cytosol] + 0.5 O2 [cytosol] → Water [cytosol] + 4 proton [extracellular space] + Menaquinone 7 [cytosol]
   Genes: g.2087.peg.5021 and g.2087.peg.5114 and g.2087.peg.5306 and g.2087.peg.5635

4. Cytochrome-c reductase (menaquinol 7: 3 protons), EC 1.10.2.2
   2 Ferricytochrome c [cytosol] + proton [cytosol] + Menaquinol 7 [cytosol] ⇌ 2 Ferrocytochrome C [cytosol] + 3 proton [extracellular space] + Menaquinone 7 [cytosol]
   Genes: g.2087.peg.326 and g.2087.peg.409 and g.2087.peg.35

5. cytochrome-c oxidase (2 protons), EC 1.9.3.1
   2 Ferrocytochrome C + 2 proton + 0.5 O2 → 2 Ferricytochrome c + Water  (cytosol)
   Genes: g.2087.peg.3653 or g.2087.peg.3093 or g.2087.peg.3756 or g.2087.peg.3101

6. cytochrome-c oxidase (H+/e- = 2), EC 1.9.3.1
   2 Ferrocytochrome C [cytosol] + 6 proton [cytosol] + 0.5 O2 [cytosol] → 2 Ferricytochrome c [cytosol] + Water [cytosol] + 4 proton [extracellular space]
   Genes: g.2087.peg.3101 and g.2087.peg.3093 and g.2087.peg.3653 and g.2087.peg.3756

7. FMNH2-dependent monooxygenase, EC 1.14.14.5
   Reduced FMN + Isethionic acid + O2 → FMN + glycolaldehyde + Water + proton + Sulfite  (cytosol)
   Genes: g.2087.peg.2990

8. FMNH2-dependent monooxygenase (methanesulfonate), EC 1.14.14.34, 1.14.14.5, 1.14.14.
   Reduced FMN + methanesulfonate + O2 → formaldehyde + FMN + Water + proton + Sulfite  (cytosol)
   Genes: g.2087.peg.2990

9. FMNH2-dependent monooxygenase (ethanesulfonate)
   ethanesulfonate + Reduced FMN + O2 → Acetaldehyde + FMN + Water + proton + Sulfite  (cytosol)
   Genes: g.2087.peg.2990

10. FMNH2-dependent monooxygenase (butanesulfonate), EC 1.14.14.5
   butanesulfonate + Reduced FMN + O2 → Butanal + FMN + Water + proton + Sulfite  (cytosol)
   Genes: g.2087.peg.2990

11. FMN-dependent monooxygenase (hexanesulfonate)
   Reduced FMN + hexanesulfonate + O2 → FMN + Water + proton + hexanal + Sulfite  (cytosol)
   Genes: g.2087.peg.2990

12. FMNH2-dependent monooxygenase (sulfoacetate)
   Reduced FMN + O2 + sulfoacetate → FMN + glyoxylate + Water + proton + Sulfite  (cytosol)
   Genes: g.2087.peg.2990

13. Fe2 NAD oxidoreductase
   2 Fe2+ + proton + Nicotinamide adenine dinucleotide ⇌ 2 Fe3+ + Nicotinamide adenine dinucleotide - reduced  (cytosol)
   Genes: g.2087.peg.1239 or g.2087.peg.4607

14. biomass061
   0.0079397 10-Formyltetrahydrofolate + 0.0079397 2-Demethylmenaquinone 8 + 0.0079397 5-Methyltetrahydrofolate + 0.0079397 acyl carrier protein + 0.0018061 Peptidoglycan polymer (n subunits) + 0.0079397 Adenosylcobalamin + 0.0018061 Anteisoheptadecanoyllipoteichoic acid (n=24), linked, unsubstituted + 0.0018061 Anteisoheptadecanoyllipoteichoic acid (n=24), linked, N-acetyl-D-glucosamine + 0.0018061 Anteisoheptadecanoyllipoteichoic acid (n=24), linked, D-alanine substituted + 0.0018061 Anteisoheptadecanoyllipoteichoic acid (n=24), linked, glucose substituted + 0.26756 L-alanine + 0.0079397 S-Adenosyl-L-methionine + 0.1934 L-arginine + 0.14833 L-asparagine + 0.14833 L-aspartate + 41.2914 ATP + 0.0079397 calcium(2+) + 0.0079397 Chloride + 0.0085871 cardiolipin (tetraoctadecanoyl, n-C18:0) + 0.0085871 cardiolipin (14-methyl-hexadecanoyl, anteiso-C17) + 0.0085871 cardiolipin (15-methyl-hexadecanoyl, iso-C17) + 0.0079397 Coenzyme A + 0.0079397 Co2+ + 0.026124 CTP + 0.0079397 Cu2+ + 0.056954 L-cysteine + 0.017449 dATP + 0.0094289 dCTP + 0.0094289 dGTP + DNA replication + 0.017449 dTTP + 0.0079397 Flavin adenine dinucleotide oxidized + 0.0079397 Fe2+ + 0.0079397 Fe3+ + 0.26101 L-glutamine + 0.26101 L-glutamate + 0.40933 Glycine + 0.0018061 glycerol teichoic acid (n=45), linked, unsubstituted + 0.0018061 glycerol teichoic acid (n=45), linked, D-ala substituted + 0.0018061 glycerol teichoic acid (n=45), linked, glucose substituted + 0.0079397 Reduced glutathione + 0.042403 GTP + 41.257 proton + 0.081948 L-histidine + 0.0018061 Isoheptadecanoyllipoteichoic acid (n=24), linked, unsubstituted + 0.0018061 Isoheptadecanoyllipoteichoic acid (n=24), linked, N-acetyl-D-glucosamine + 0.0018061 Isoheptadecanoyllipoteichoic acid (n=24), linked, D-alanine substituted + 0.0018061 Isoheptadecanoyllipoteichoic acid (n=24), linked, glucose substituted + 0.27043 L-isoleucine + 0.0079397 potassium + 0.34746 L-leucine + 0.3237 L-lysine + 0.1135 L-methionine + 0.0079397 magnesium + 0.0079397 Mn2+ + 0.0079397 Menaquinone 8 + 0.0079397 Nicotinamide adenine dinucleotide + 0.0079397 Nicotinamide adenine dinucleotide phosphate + 0.0085871 phosphatidylethanolamine (dioctadecanoyl, n-C18:0) + 0.0085871 Phosphatidylethanolamine (14-methyl-hexadecanoyl, anteiso-C17) + 0.0085871 Phosphatidylethanolamine (15-methyl-hexadecanoyl, iso-C17) + 0.0085871 Phosphatidylglycerol (dioctadecanoyl, n-C18:0) + 0.0085871 Phosphatidylglycerol (14-methyl-hexadecanoyl, anteiso-C17) + 0.0085871 Phosphatidylglycerol (15-methyl-hexadecanoyl, iso-C17) + 0.17619 L-phenylalanine + 0.0079397 Protoheme + 0.16103 L-proline + Protein biosynthesis + 0.0079397 Putrescine + 0.0079397 Pyridoxal 5-phosphate + 0.0079397 Ubiquinone-8 + 0.0079397 Riboflavin + RNA transcription + 0.21675 L-serine + 0.0079397 Siroheme + 0.0079397 sulfate + 0.0079397 Spermidine + 0.0018061 Stearoyllipoteichoic acid (n=24), linked, unsubstituted + 0.0018061 Stearoyllipoteichoic acid (n=24), linked, N-acetyl-D-glucosamine + 0.0018061 Stearoyllipoteichoic acid (n=24), linked, D-alanine substituted + 0.0018061 Stearoyllipoteichoic acid (n=24), linked, glucose substituted + 0.0018061 minor teichoic acid (acetylgalactosamine glucose phosphate, n=30) + 0.001806 teichuronic acid (GlcA + GalNac, 45 repeating unit) + 0.0079397 5,6,7,8-Tetrahydrofolate + 0.0079397 Thiamine diphosphate + 0.18684 L-threonine + 0.054496 L-tryptophan + 0.11104 L-tyrosine + 0.0018061 Undecaprenyl diphosphate + 0.001806 UDP-D-glucuronate + 0.028225 UTP + 0.30772 L-valine + 0.0079397 Zinc → 0.0072242 Peptidoglycan polymer (n-1 subunits) + 41.257 ADP + 0.0079397 apoprotein + Produced biomass + 0.0079397 Cobinamide + 0.0079397 5,6-Dimethylbenzimidazole + 45.354 Water + 41.2491 hydrogenphosphate + 0.1849 Diphosphate  (cytosol)

15. flavin reductase (NAD), EC 1.5.1.36, 1.5.1.41
   proton + Nicotinamide adenine dinucleotide - reduced + Riboflavin → Nicotinamide adenine dinucleotide + Reduced riboflavin  (cytosol)
   Genes: g.2087.peg.3617

16. hydrogenase (ubiquinone-8: 2 protons), EC 1.12.99.6
   Hydrogen [cytosol] + 2 proton [cytosol] + Ubiquinone-8 [cytosol] → 2 proton [extracellular space] + Ubiquinol-8 [cytosol]
   Genes: unknown genes and (g.2087.peg.4637 or g.2087.peg.4762 or g.2087.peg.1966) and unknown gene

17. NADH dehydrogenase (ubiquinone-8 ), EC 1.6.5.3
   proton + Nicotinamide adenine dinucleotide - reduced + Ubiquinone-8 → Nicotinamide adenine dinucleotide + Ubiquinol-8  (cytosol)
   Genes: g.2087.peg.4502 or g.2087.peg.4259 or g.2087.peg.4063 or g.2087.peg.954

18. NADH dehydrogenase (ubiquinone-8 & 3.5 protons), EC 1.6.5.3
   4.5 proton [cytosol] + Nicotinamide adenine dinucleotide - reduced [cytosol] + Ubiquinone-8 [cytosol] → 3.5 proton [extracellular space] + Nicotinamide adenine dinucleotide [cytosol] + Ubiquinol-8 [cytosol]
   Genes: g.2087.peg.1081 or (g.2087.peg.5768 and (g.2087.peg.5369 or g.2087.peg.5299) and g.2087.peg.5517 and g.2087.peg.5012 and unknown gene and g.2087.peg.5457 and unknown genes and g.2087.peg.5524 and g.2087.peg.5410 and g.2087.peg.5647 and g.2087.peg.5358 and g.2087.peg.5393 and g.2087.peg.5497)

19. NADH dehydrogenase (demethylmenaquinone-8 & 2.8 protons), EC 1.6.5.3
   2-Demethylmenaquinone 8 [cytosol] + 3.8 proton [cytosol] + Nicotinamide adenine dinucleotide - reduced [cytosol] → 2-Demethylmenaquinol 8 [cytosol] + 2.8 proton [extracellular space] + Nicotinamide adenine dinucleotide [cytosol]
   Genes: g.2087.peg.1081

20. NADH dehydrogenase (demethylmenaquinone-8 & 0 protons), EC 1.6.5.3
   2-Demethylmenaquinone 8 + proton + Nicotinamide adenine dinucleotide - reduced → 2-Demethylmenaquinol 8 + Nicotinamide adenine dinucleotide  (cytosol)
   Genes: g.2087.peg.4063 or g.2087.peg.954 or g.2087.peg.4502 or g.2087.peg.4259

21. Cytochrome oxidase, proton pump (Menaquinol), EC 1.10.3.12
   4 proton [cytosol] + Menaquinol 8 [cytosol] + 0.5 O2 [cytosol] → Water [cytosol] + 4 proton [extracellular space] + Menaquinone 8 [cytosol]
   Genes: 526997.3.4232_5.peg or 526997.3.4233_6.peg or 526997.3.4234_7.peg or 526997.3.4235_8.peg

22. NADH dehydrogenase (menaquinone-8 & 0 protons), EC 1.6.5.3
   proton + Menaquinone 8 + Nicotinamide adenine dinucleotide - reduced → Menaquinol 8 + Nicotinamide adenine dinucleotide  (cytosol)
   Genes: g.2087.peg.4063 or g.2087.peg.954 or g.2087.peg.4259 or g.2087.peg.4502

23. cytochrome oxidase bd (menaquinol-8: 2 protons), EC 1.10.3.12
   2 proton [cytosol] + Menaquinol 8 [cytosol] + 0.5 O2 [cytosol] → Water [cytosol] + 2 proton [extracellular space] + Menaquinone 8 [cytosol]
   Genes: 526997.3.2005_19.peg or 526997.3.2006_17.peg or 526997.3.5117_19.peg or 526997.3.5118_17.peg or 526997.3.5469_17.peg or 526997.3.5470_19.peg

24. NADH dehydrogenase (menaquinone-8 & 2 protons), EC 1.6.5.3
   3 proton [cytosol] + Menaquinone 8 [cytosol] + Nicotinamide adenine dinucleotide - reduced [cytosol] → 2 proton [extracellular space] + Menaquinol 8 [cytosol] + Nicotinamide adenine dinucleotide [cytosol]
   Genes: g.2087.peg.1081

Genes: 526997.3.peg.5549, 526997.3.peg.5550, 526997.3.peg.5551, 526997.3.peg.5552, 526997.3.peg.5553, 526997.3.peg.5554, 526997.3.peg.5555, 526997.3.peg.5556, g.2087.peg.3653, g.2087.peg.3093, g.2087.peg.3756, g.2087.peg.3101, g.2087.peg.326, g.2087.peg.409, g.2087.peg.35, 526997.3.4232_5.peg, 526997.3.4233_6.peg, 526997.3.4234_7.peg, 526997.3.4235_8.peg, 526997.3.2005_19.peg, 526997.3.2006_17.peg, 526997.3.5117_19.peg, 526997.3.5118_17.peg, 526997.3.5469_17.peg, 526997.3.5470_19.peg, g.2087.peg.5021, g.2087.peg.5114, g.2087.peg.5306, g.2087.peg.5635, g.2087.peg.2990, g.2087.peg.1239, g.2087.peg.4607, g.2087.peg.3617, g.2087.peg.4637, g.2087.peg.4762, g.2087.peg.1966, g.2087.peg.4063, g.2087.peg.954, g.2087.peg.4259, g.2087.peg.4502, g.2087.peg.1081, g.2087.peg.5768, g.2087.peg.5369, g.2087.peg.5299, g.2087.peg.5517, g.2087.peg.5012, g.2087.peg.5457, g.2087.peg.5524, g.2087.peg.5410, g.2087.peg.5647, g.2087.peg.5358, g.2087.peg.5393, g.2087.peg.5497